One subsystem of AGORA2 Helicobacter pylori PeCan4, a genome-scale metabolic model of Helicobacter pylori PeCan4, version 2.01: 7 reactions and 6 genes.
Reactions are grouped by the subsystem they have in other AGORA2 strains.

- 2-Deoxy-5-hydroxymethylcytidine-5-diphosphate + ATP ⇌ 2-Deoxy-5-hydroxymethylcytidine-5-triphosphate + ADP in the cytoplasm. ATP:2-deoxy-5-hydroxymethylcytidine-5-diphosphate phosphotransferase, encoded by WP_000813733.1.
- Cytidine + H2O + H+ → Ammonium + Uridine in the cytoplasm. Cytidine Deaminase (EC 3.5.4.5), encoded by HPPC_RS02745.
- Deoxycytidine + H2O + H+ → Deoxyuridine + Ammonium in the cytoplasm. Deoxycytidine Deaminase (EC 3.5.4.5), encoded by HPPC_RS02745.
- dUTP + H2O → dUMP + H+ + Diphosphate in the cytoplasm. DUTP Diphosphatase (EC 3.6.1.-, 3.6.1.23, 3.6.1.9), encoded by HPPC_RS04175 or WP_000694201.1.
- dUMP + H2O → Deoxyuridine + phosphate in the cytoplasm. 5-Nucleotidase (dUMP) (EC 3.1.3.5, 3.1.3.89), encoded by HPPC_RS04485.
- 5,6-dihydrouracil + NAD+ → H+ + NADH + uracil in the cytoplasm. 5, 6-Dihydrouracil:NAD+ Oxidoreductase (EC 1.3.1.1), encoded by WP_000643527.1.
- H+ + NADH + Thymine → 5,6-dihydrothymine + NAD+ in the cytoplasm. 5, 6-Dihydrothymine:NAD+ Oxidoreductase (EC 1.3.1.1), encoded by WP_000643527.1.

Subsystem: Pyrimidine catabolism